One subsystem of KBase model GCF_000092585.1, a genome-scale metabolic model of Mycoplasmoides gallisepticum str. R(low): 3 reactions and 1 gene.
The model file names no subsystems; reactions are grouped by the subsystem or pathway that their identifiers have in BiGG, VMH, KEGG or MetaCyc, so a group may be only a fragment of its pathway.

- 2 Cytochrome c3+ + L-Lactate <-> Pyruvate + 2 H+ + 2 Cytochrome c2+ in the cytosol. (S)-Lactate:ferricytochrome-c 2-oxidoreductase (EC 1.1.2.3), encoded by MGA_RS00365. KEGG R00196.
- H2O + 1.5 O2 + Phosphate + Pyruvate + H+ -> CO2 + 2 H2O2 + Acetylphosphate in the cytosol. Pyruvate Oxidase (2), no gene assigned.
- FAD + H+ + L-Malate -> Oxaloacetate + FADH2 in the cytosol. (S)-Malate:(acceptor) oxidoreductase (EC 1.1.5.4), no gene assigned. KEGG R01257.

Subsystem: Pyruvate metabolism